One subsystem of model_Tgondii_sampler (BioSystemsUM/merlinv4_paper), a genome-scale metabolic model of Toxoplasma gondii ME49: 8 reactions and 3 genes.

reaction | equation | compartment | EC | gene rule | PMID
9-cis-Retinal + NAD+ + H2O <=> 9-cis-Retinoic acid + NADH + H+ | H2O + 9-cis-Retinal + NAD+ ⇌ H+ + NADH + 9-cis-Retinoic acid | inside | 1.2.1.36 | TGME49_222160 | -
Bathorhodopsin <=> Lumirhodopsin | Bathorhodopsin ⇌ Lumirhodopsin | inside | - | - | -
Lumirhodopsin <=> Metarhodopsin | Lumirhodopsin ⇌ Metarhodopsin | inside | - | - | -
Retinol + NAD+ <=> Retinal + NADH + H+ | NAD+ + Retinol ⇌ H+ + Retinal + NADH | inside | 1.1.1.105, 1.1.1.1 | TGME49_311780 | -
Retinal + NAD+ + H2O <=> Retinoate + NADH + H+ | H2O + Retinal + NAD+ ⇌ H+ + NADH + Retinoate | inside | 1.2.1.36 | TGME49_222160 | -
Retinoate + NADPH + H+ + Oxygen <=> all-trans-5,6-Epoxyretinoic acid + NADP+ + H2O | Oxygen + H+ + NADPH + Retinoate ⇌ H2O + all-trans-5,6-Epoxyretinoic acid + NADP+ | inside | 1.14.14.1 | TGME49_315770 | -
Retinoate + [Reduced NADPH---hemoprotein reductase] + Oxygen <=> all-trans-18-Hydroxyretinoic acid + [Oxidized NADPH---hemoprotein reductase] + H2O | Oxygen + Retinoate + [Reduced NADPH---hemoprotein reductase] ⇌ H2O + [Oxidized NADPH---hemoprotein reductase] + all-trans-18-Hydroxyretinoic acid | inside | 1.14.14.1 | TGME49_315770 | -
Retinoate + [Reduced NADPH---hemoprotein reductase] + Oxygen <=> all-trans-4-Hydroxyretinoic acid + [Oxidized NADPH---hemoprotein reductase] + H2O | Oxygen + Retinoate + [Reduced NADPH---hemoprotein reductase] ⇌ H2O + [Oxidized NADPH---hemoprotein reductase] + all-trans-4-Hydroxyretinoic acid | inside | 1.14.14.1 | TGME49_315770 | -

Genes: TGME49_222160, TGME49_311780, TGME49_315770

Subsystem: Retinol metabolism